Pathway: Biosynthesis of secondary metabolites - Streptomyces deccanensis (part 2 of 3)
KEGG pathway sdec01110
Organism: Streptomyces deccanensis (Prokaryotes > Bacteria > Actinomycetota > Streptomyces)
The steps and any description are KEGG's general ones. This genome's genes are matched to them by orthology.

dTDP-D-forosamine biosynthesis (module M00802, partly present)
1. dTDP-4-oxo-6-deoxy-D-glucose <=> dTDP-3,4-dioxo-2,6-dideoxy-D-glucose. dTDP-4-oxo-6-deoxy-D-glucose <=> dTDP-3,4-dioxo-2,6-dideoxy-D-glucose + H2O (R05518, EC 4.2.1.159). Catalysed by dTDP-4-dehydro-6-deoxy-alpha-D-glucopyranose 2,3-dehydratase: L3078_20655.
2. dTDP-3,4-dioxo-2,6-dideoxy-D-glucose <=> dTDP-4-oxo-2,6-dideoxy-D-glucose. dTDP-3,4-dioxo-2,6-dideoxy-D-glucose + NADPH + H+ <=> dTDP-4-oxo-2,6-dideoxy-D-glucose + NADP+ (R05526, EC 1.1.1.384). Catalysed by dTDP-3,4-didehydro-2,6-dideoxy-alpha-D-glucose 3-reductase: L3078_20650.
3. dTDP-4-oxo-2,6-dideoxy-D-glucose <=> dTDP-4-oxo-2,3,6-trideoxy-D-glucose. dTDP-4-oxo-2,6-dideoxy-D-glucose + Reduced ferredoxin + H+ <=> dTDP-4-oxo-2,3,6-trideoxy-D-glucose + H2O + Oxidized ferredoxin (R08930, EC 4.2.1.164). Catalysed by dTDP-4-dehydro-2,6-dideoxy-D-glucose 3-dehydratase: rfbH (L3078_20660).
4. dTDP-4-oxo-2,3,6-trideoxy-D-glucose <=> dTDP-4-amino-2,3,4,6-tetradeoxy-D-glucose. Reaction R08931. No gene is listed for this step.
5. dTDP-4-amino-2,3,4,6-tetradeoxy-D-glucose <=> dTDP-D-forosamine. Reaction R08932. No gene is listed for this step.

dTDP-L-Rha biosynthesis, Glc-1P => dTDP-L-Rha (module M00793, partly present)
1. D-Glucose 1-phosphate <=> dTDP-glucose. dTTP + D-Glucose 1-phosphate <=> Diphosphate + dTDP-glucose (R02328, EC 2.7.7.24). Catalysed by glucose-1-phosphate thymidylyltransferase: rfbA (L3078_20605).
2. dTDP-glucose <=> dTDP-4-oxo-6-deoxy-D-glucose. dTDP-glucose <=> dTDP-4-oxo-6-deoxy-D-glucose + H2O (R06513, EC 4.2.1.46). Catalysed by dTDP-glucose 4,6-dehydratase: rfbB (L3078_20610), L3078_34470.
3. dTDP-4-oxo-6-deoxy-D-glucose <=> dTDP-4-dehydro-beta-L-rhamnose. Reaction R06514. No gene is listed for this step.
4. dTDP-4-dehydro-beta-L-rhamnose <=> dTDP-L-rhamnose. dTDP-L-rhamnose + NADP+ <=> dTDP-4-dehydro-beta-L-rhamnose + NADPH + H+ (R02777, EC 1.1.1.133). Catalysed by dTDP-4-dehydrorhamnose reductase: L3078_06830.

Ergothioneine biosynthesis, bacteria, histidine => ergothioneine (module M01062, partly present)
1. L-Glutamate + L-Cysteine => gamma-L-Glutamyl-L-cysteine. ATP + L-Glutamate + L-Cysteine <=> ADP + Orthophosphate + gamma-L-Glutamyl-L-cysteine (R00894, EC 6.3.2.2). Catalysed by glutamate---cysteine ligase: egtA (L3078_39950).
2. New starting compound: L-Histidine => Hercynine. L-Histidine + 3 S-Adenosyl-L-methionine + H+ <=> Hercynine + 3 S-Adenosyl-L-homocysteine (R01169, EC 2.1.1.44). Catalysed by L-histidine Nalpha-methyltransferase: egtD (L3078_39935).
3. gamma-L-Glutamyl-L-cysteine + Hercynine => gamma-L-Glutamyl-S-(hercyn-2-yl)-L-cysteine S-oxide. Hercynine + gamma-L-Glutamyl-L-cysteine + Oxygen <=> gamma-L-Glutamyl-S-(hercyn-2-yl)-L-cysteine S-oxide + H2O (R11013, EC 1.14.99.50). Catalysed by gamma-glutamyl hercynylcysteine S-oxide synthase: egtB (L3078_39945).
4. gamma-L-Glutamyl-S-(hercyn-2-yl)-L-cysteine S-oxide => S-(Hercyn-2-yl)-L-cysteine S-oxide. gamma-L-Glutamyl-S-(hercyn-2-yl)-L-cysteine S-oxide + H2O <=> S-(Hercyn-2-yl)-L-cysteine S-oxide + L-Glutamate (R11021, EC 3.5.1.118). Catalysed by gamma-glutamyl hercynylcysteine S-oxide hydrolase: egtC (L3078_39940).
5. S-(Hercyn-2-yl)-L-cysteine S-oxide => Ergothioneine. Reaction R11023. No gene is listed for this step.

Grixazone biosynthesis, aspartate 4-semialdehyde => grixazone B (module M00905, partly present)
1. L-Aspartate 4-semialdehyde => 2-Amino-4,5-dihydroxy-6-oxo-7-(phosphooxy)heptanoate. 2-Amino-4,5-dihydroxy-6-oxo-7-(phosphooxy)heptanoate <=> Glycerone phosphate + L-Aspartate 4-semialdehyde (R10673, EC 4.1.2.56). Catalysed by 2-amino-4,5-dihydroxy-6-oxo-7-(phosphooxy)heptanoate synthase: L3078_11305.
2. 2-Amino-4,5-dihydroxy-6-oxo-7-(phosphooxy)heptanoate <=> 3-Amino-4-hydroxybenzoate. 2-Amino-4,5-dihydroxy-6-oxo-7-(phosphooxy)heptanoate <=> 3-Amino-4-hydroxybenzoate + Orthophosphate + 2 H2O (R10469, EC 4.1.99.20). Catalysed by 3-amino-4-hydroxybenzoic acid synthase: L3078_11310.
3. 3-Amino-4-hydroxybenzoate <=> Grixazone B. Reaction R10720. No gene is listed for this step.

Zeaxanthin biosynthesis, lycopene => beta-carotene => zeaxanthin (module M01045, partly present)
1. Lycopene <=> gamma-Carotene (R05341, EC 5.5.1.19). Catalysed by lycopene beta-cyclase: L3078_42660.
2. gamma-Carotene <=> beta-Carotene (R03824, EC 5.5.1.19). Catalysed by lycopene beta-cyclase: L3078_42660.
3. beta-Carotene <=> beta-Cryptoxanthin. Reaction R07558. No gene is listed for this step.
4. beta-Cryptoxanthin <=> Zeaxanthin. Reaction R07559. No gene is listed for this step.

Further reactions
* 3-Oxo-OPC8-CoA <=> OPC6-CoA. OPC6-CoA + Acetyl-CoA <=> CoA + 3-Oxo-OPC8-CoA (R07891, EC 2.3.1.16). Catalysed by acetyl-CoA acyltransferase: L3078_00685, L3078_35140.
* 3-Oxo-OPC6-CoA <=> OPC4-CoA. OPC4-CoA + Acetyl-CoA <=> CoA + 3-Oxo-OPC6-CoA (R07895, EC 2.3.1.16). Catalysed by acetyl-CoA acyltransferase: L3078_00685, L3078_35140.
* 3-Oxo-OPC4-CoA <=> (+)-7-Isojasmonic acid CoA. (+)-7-Isojasmonic acid CoA + Acetyl-CoA <=> CoA + 3-Oxo-OPC4-CoA (R07899, EC 2.3.1.16). Catalysed by acetyl-CoA acyltransferase: L3078_00685, L3078_35140.
* Acetyl-CoA <=> Acetoacetyl-CoA. 2 Acetyl-CoA <=> CoA + Acetoacetyl-CoA (R00238, EC 2.3.1.16, 2.3.1.9). Catalysed by acetyl-CoA C-acetyltransferase: L3078_01280, L3078_02685, L3078_11935, L3078_13810, L3078_18735, L3078_31405, L3078_38855; acetyl-CoA acyltransferase: L3078_00685, L3078_35140.
* trans-Anhydromevalonate 5-phosphate <=> Isopentenyl phosphate. trans-Anhydromevalonate 5-phosphate <=> Isopentenyl phosphate + CO2 (R12895, EC 4.1.1.126). Catalysed by flavin prenyltransferase: L3078_27365.
* Chorismate <=> 2-Amino-2-deoxyisochorismate. 2-Amino-2-deoxyisochorismate + L-Glutamate <=> Chorismate + L-Glutamine (R08956, EC 2.6.1.86). Catalysed by 2-amino-4-deoxychorismate synthase: L3078_12445.
* 2-Phosphoglycolate <=> Glycolate. 2-Phosphoglycolate + H2O <=> Glycolate + Orthophosphate (R01334, EC 3.1.3.18). Catalysed by phosphoglycolate phosphatase: L3078_20370, L3078_21185.
* Glycolate + Oxygen <=> Glyoxylate + Hydrogen peroxide (R00475, EC 1.1.3.15). Catalysed by glycolate dehydrogenase FAD-linked subunit: L3078_17740.
* Hydrogen peroxide <=> Oxygen. 2 Hydrogen peroxide <=> Oxygen + 2 H2O (R00009, EC 1.11.1.6). Catalysed by catalase: L3078_37730.
* Glyoxylate + L-Glutamate <=> 2-Oxoglutarate + Glycine. Glycine + 2-Oxoglutarate <=> Glyoxylate + L-Glutamate (R00372, EC 2.6.1.-). Catalysed by 2-aminoadipate transaminase: L3078_27045.
* Glycine <=> L-Serine. 5,10-Methylenetetrahydrofolate + Glycine + H2O <=> Tetrahydrofolate + L-Serine (R00945, EC 2.1.2.1). Catalysed by glycine hydroxymethyltransferase: L3078_28830, L3078_31215, L3078_31870, L3078_42390.
* Glycine <=> Ammonia. Glycine + Tetrahydrofolate + NAD+ <=> 5,10-Methylenetetrahydrofolate + Ammonia + CO2 + NADH + H+ (R01221, EC 1.4.1.27). Catalysed by glycine cleavage system P protein (glycine dehydrogenase): gcvP (L3078_07895); dihydrolipoyl dehydrogenase: lpdA (L3078_00515), lpdA (L3078_12790); glycine cleavage system T protein (aminomethyltransferase): gcvT (L3078_31880); glycine cleavage system H protein: gcvH (L3078_31875).
* Demethylmenaquinol <=> Menaquinol. Demethylmenaquinol + S-Adenosyl-L-methionine <=> Menaquinol + S-Adenosyl-L-homocysteine (R09736, EC 2.1.1.163). Catalysed by demethylmenaquinone methyltransferase / 2-methoxy-6-polyprenyl-1,4-benzoquinol methylase: L3078_27480.
* 4-Hydroxybenzoate + all-trans-Polyprenyl diphosphate <=> 4-Hydroxy-3-polyprenylbenzoate. all-trans-Polyprenyl diphosphate + 4-Hydroxybenzoate <=> 4-Hydroxy-3-polyprenylbenzoate + Diphosphate (R05000, EC 2.5.1.39). Catalysed by 4-hydroxybenzoate polyprenyltransferase: L3078_27350.
* 4-Hydroxy-3-polyprenylbenzoate <=> 2-Polyprenylphenol. 2-Polyprenylphenol + CO2 <=> 4-Hydroxy-3-polyprenylbenzoate (R04985, EC 4.1.1.98). Catalysed by 4-hydroxy-3-polyprenylbenzoate decarboxylase: L3078_27345; flavin prenyltransferase: L3078_27365.
* 2-Methoxy-6-all-trans-polyprenyl-1,4-benzoquinol <=> 5-Methoxy-2-methyl-3-(all-trans-polyprenyl)benzene-1,4-diol. S-Adenosyl-L-methionine + 2-Methoxy-6-all-trans-polyprenyl-1,4-benzoquinol <=> S-Adenosyl-L-homocysteine + 5-Methoxy-2-methyl-3-(all-trans-polyprenyl)benzene-1,4-diol (R09737, EC 2.1.1.201). Catalysed by demethylmenaquinone methyltransferase / 2-methoxy-6-polyprenyl-1,4-benzoquinol methylase: L3078_27480.
* Pretetramid <=> 6-Methylpretetramide. S-Adenosyl-L-methionine + Pretetramid <=> S-Adenosyl-L-homocysteine + 6-Methylpretetramide (R09189, EC 2.1.1.-). Catalysed by C-methyltransferase: L3078_24315.
* D-Fructose 6-phosphate <=> D-Mannose 6-phosphate. D-Mannose 6-phosphate <=> D-Fructose 6-phosphate (R00772, EC 5.3.1.8). Catalysed by mannose-6-phosphate isomerase: manA (L3078_18430).
* D-Mannose 6-phosphate <=> D-Mannose 1-phosphate (R01818, EC 5.4.2.8). Catalysed by phosphomannomutase: L3078_18445, L3078_29255; mannose-1-phosphate guanylyltransferase / phosphomannomutase: L3078_07945.
* D-Mannose 1-phosphate <=> GDP-mannose. GTP + D-Mannose 1-phosphate <=> Diphosphate + GDP-mannose (R00885, EC 2.7.7.13). Catalysed by mannose-1-phosphate guanylyltransferase: L3078_18500; mannose-1-phosphate guanylyltransferase / phosphomannomutase: L3078_07945.
* L-Galactose <=> L-Galactono-1,4-lactone. L-Galactose + NAD+ <=> L-Galactono-1,4-lactone + NADH + H+ (R07675, EC 1.1.1.122). Catalysed by D-threo-aldose 1-dehydrogenase: L3078_03140, L3078_40100, L3078_40345.
* Anthranilate <=> Anthraniloyl-CoA. ATP + Anthranilate + CoA <=> AMP + Diphosphate + Anthraniloyl-CoA (R00982, EC 6.2.1.32). Catalysed by 2-aminobenzoate-CoA ligase: L3078_34870.
* Anthraniloyl-CoA <=> 2-Methylquinolin-4-ol. Anthraniloyl-CoA + 2 Malonyl-CoA <=> 2-Methylquinolin-4-ol + 3 CO2 + 3 CoA (R12049, EC 2.3.1.-). Catalysed by acyl carrier protein: L3078_11320, L3078_14135.
* Indoleglycerol phosphate <=> Indole. Indoleglycerol phosphate <=> Indole + D-Glyceraldehyde 3-phosphate (R02340, EC 4.2.1.20). Catalysed by tryptophan synthase alpha chain: trpA; tryptophan synthase beta chain: trpB.
* L-Methionine <=> S-Adenosyl-L-methionine. Orthophosphate + Diphosphate + S-Adenosyl-L-methionine <=> ATP + L-Methionine + H2O (R00177, EC 2.5.1.6). Catalysed by S-adenosylmethionine synthetase: metK (L3078_08395), metK (L3078_20625).
* L-4-Hydroxyphenylglycine + L-Arginine + L-Serine <=> Nocardicin G. 5 ATP + 3 L-4-Hydroxyphenylglycine + L-Arginine + L-Serine + H2O <=> 5 AMP + 5 Diphosphate + Nocardicin G + L-4-Hydroxyphenylglycyl-L-arginine (R10880). Catalysed by MbtH protein: L3078_02380, L3078_05855.
* O-Phospho-L-serine <=> N-[(2S)-2-Amino-2-carboxyethyl]-L-glutamate. O-Phospho-L-serine + L-Glutamate <=> N-[(2S)-2-Amino-2-carboxyethyl]-L-glutamate + Orthophosphate (R11705, EC 2.5.1.140). Catalysed by N-(2-amino-2-carboxyethyl)-L-glutamate synthase: sbnA (L3078_17260), sbnA (L3078_35780).
* Octaketide bicyclic intermediate <=> (S)-Chiral alcohol. Octaketide bicyclic intermediate + NADPH + H+ <=> (S)-Chiral alcohol + NADP+ (R09306, EC 1.1.1.-). Catalysed by ketoreductase RED1: L3078_44050.
* (S)-Chiral alcohol <=> (S)-Hemiketal (R09307). Catalysed by ketoreductase RED1: L3078_44050.
* (S)-Hemiketal <=> (S)-DNPA. (S)-Hemiketal <=> (S)-DNPA + H2O (R09308, EC 4.2.1.-). Catalysed by ketoreductase RED1: L3078_44050.
* Reduced FMN + NAD+ <=> FMN + NADH + H+ (R05705, EC 1.5.1.-). Catalysed by flavin reductase ActVB: L3078_43805.
* L-Aspartate <=> (2S)-2-Nitrobutanedioate. L-Aspartate + 3 NADPH + 3 H+ + 3 Oxygen <=> (2S)-2-Nitrobutanedioate + 3 NADP+ + 4 H2O (R12907, EC 1.14.13.248). Catalysed by L-aspartate N-monooxygenase (nitrosuccinate-forming): L3078_11355, L3078_13925.
* (2S)-2-Nitrobutanedioate <=> Nitrite. (2S)-2-Nitrobutanedioate <=> Fumarate + Nitrite (R12947, EC 4.3.99.5). Catalysed by nitrosuccinate lyase: L3078_11360.
* 2-Hydroxy-5-methyl-1-naphthoate <=> 2,7-Dihydroxy-5-methyl-1-naphthoate. 2-Hydroxy-5-methyl-1-naphthoate + 2 Reduced ferredoxin + 2 H+ + Oxygen <=> 2,7-Dihydroxy-5-methyl-1-naphthoate + 2 Oxidized ferredoxin + H2O (R10796, EC 1.14.15.31). Catalysed by 2-hydroxy-5-methyl-1-naphthoate 7-hydroxylase: L3078_35525, L3078_43210.
* (S)-beta-Tyrosyl-[pcp] <=> (S)-3-Chloro-beta-tyrosyl-[pcp]. (S)-beta-Tyrosyl-[pcp] + FADH2 + Cl- + Oxygen + H+ <=> (S)-3-Chloro-beta-tyrosyl-[pcp] + FAD + 2 H2O (R11368, EC 1.14.19.-). Catalysed by flavin reductase: L3078_43230.
* delta-Carotene <=> alpha-Carotene (R06962, EC 5.5.1.19). Catalysed by lycopene beta-cyclase: L3078_42660.
* (R)-2-Aza-beta-tyrosyl-[pcp] <=> (R)-2-Aza-3-chloro-beta-tyrosyl-[pcp]. (R)-2-Aza-beta-tyrosyl-[pcp] + FADH2 + Cl- + Oxygen + H+ <=> (R)-2-Aza-3-chloro-beta-tyrosyl-[pcp] + FAD + 2 H2O (R11393, EC 1.14.19.-). Catalysed by flavin reductase: L3078_43230.
* Fe-coproporphyrin III <=> Heme. Fe-coproporphyrin III + 2 Hydrogen peroxide <=> Heme + 2 CO2 + 4 H2O (R11522, EC 1.3.98.5). Catalysed by hydrogen peroxide-dependent heme synthase: L3078_35215.
* L-Arogenate <=> L-Phenylalanine. L-Arogenate <=> L-Phenylalanine + H2O + CO2 (R00691, EC 4.2.1.51). Catalysed by prephenate dehydratase: pheA.
* O-Acetyl-L-serine + Hydrogen sulfide <=> L-Cysteine. O-Acetyl-L-serine + Hydrogen sulfide <=> L-Cysteine + Acetate (R00897, EC 2.5.1.47). Catalysed by cysteine synthase: L3078_04885.
* 3-Dehydroshikimate <=> 3,4-Dihydroxybenzoate. 3-Dehydroshikimate <=> 3,4-Dihydroxybenzoate + H2O (R01627, EC 4.2.1.118). Catalysed by 3-dehydroshikimate dehydratase: L3078_38425.
* L-Lysine <=> Cadaverine. L-Lysine <=> Cadaverine + CO2 (R00462, EC 4.1.1.18). Catalysed by lysine decarboxylase: desA (L3078_16870).
* Cadaverine => N-Hydroxycadaverine. Cadaverine + FADH2 + Oxygen <=> N-Hydroxycadaverine + FAD + H2O (R13598, EC 1.14.13.-). Catalysed by putrescine/cadaverine/1,3-diaminopropane N-hydroxylase: L3078_11875, L3078_16875.
* trans,trans-Farnesyl diphosphate <=> di-trans,poly-cis-Undecaprenyl diphosphate. trans,trans-Farnesyl diphosphate + 8 Isopentenyl diphosphate <=> di-trans,poly-cis-Undecaprenyl diphosphate + 8 Diphosphate (R06447, EC 2.5.1.31). Catalysed by undecaprenyl diphosphate synthase: L3078_15100.
* trans,trans-Farnesyl diphosphate <=> (1E,4S,5E,7R)-Germacra-1(10),5-dien-11-ol. trans,trans-Farnesyl diphosphate + H2O <=> (1E,4S,5E,7R)-Germacra-1(10),5-dien-11-ol + Diphosphate (R07647, EC 4.2.3.22). Catalysed by germacradienol/geosmin synthase: L3078_35570.
* (1E,4S,5E,7R)-Germacra-1(10),5-dien-11-ol <=> Geosmin. (1E,4S,5E,7R)-Germacra-1(10),5-dien-11-ol + H2O <=> Geosmin + Acetone (R09487, EC 4.1.99.16). Catalysed by germacradienol/geosmin synthase: L3078_35570.
* Acyl-carrier protein + Malonyl-CoA <=> Malonyl-[acyl-carrier protein]. Malonyl-CoA + Acyl-carrier protein <=> CoA + Malonyl-[acyl-carrier protein] (R01626, EC 2.3.1.39). Catalysed by [acyl-carrier-protein] S-malonyltransferase: L3078_06740, L3078_14125.
* Ultra-long-chain mono-unsaturated trans-2-enoyl-[acyl-carrier protein] <=> Ultra-long-chain mono-unsaturated acyl-[acyl-carrier protein]. Ultra-long-chain mono-unsaturated acyl-[acyl-carrier protein] + NAD+ <=> Ultra-long-chain mono-unsaturated trans-2-enoyl-[acyl-carrier protein] + NADH + H+ (R13269, EC 1.3.1.118). Catalysed by meromycolic acid enoyl-[acyl-carrier protein] reductase: fabI (L3078_10485).
* Ultra-long-chain di-unsaturated trans-2-enoyl-[acyl-carrier protein] <=> Ultra-long-chain di-unsaturated acyl-[acyl-carrier protein]. Ultra-long-chain di-unsaturated acyl-[acyl-carrier protein] + NAD+ <=> Ultra-long-chain di-unsaturated trans-2-enoyl-[acyl-carrier protein] + NADH + H+ (R13273, EC 1.3.1.118). Catalysed by meromycolic acid enoyl-[acyl-carrier protein] reductase: fabI.
* Propanoyl-CoA + Malonyl-CoA <=> 3,5,7,9,11,13,15,17,19-Nonaoxo-henicosanoyl-[acp]. Propanoyl-CoA + 9 Malonyl-CoA + Acyl-carrier protein <=> 3,5,7,9,11,13,15,17,19-Nonaoxo-henicosanoyl-[acp] + 9 CO2 + 9 CoA (R06644, EC 2.3.1.-). Catalysed by minimal PKS ketosynthase (KS/KS alpha): L3078_20575; minimal PKS chain-length factor (CLF/KS beta): L3078_20580; minimal PKS acyl carrier protein: L3078_20585.
* 7,9,12-Decaketide intermediate 4 <=> 7,9,12-Decaketide intermediate 5. 7,9,12-Decaketide intermediate 4 + NADPH + H+ <=> 7,9,12-Decaketide intermediate 5 + NADP+ (R09264, EC 1.1.1.-). Catalysed by ketoreductase: fabG.
* Acetyl-CoA <=> Malonyl-CoA. ATP + Acetyl-CoA + HCO3- <=> ADP + Orthophosphate + Malonyl-CoA (R00742, EC 6.4.1.2). Catalysed by acetyl-CoA carboxylase, biotin carboxylase subunit: L3078_43290; acetyl-CoA carboxylase biotin carboxyl carrier protein: L3078_43295; acetyl-CoA/propionyl-CoA/long-chain acyl-CoA carboxylase, biotin carboxylase, biotin carboxyl carrier protein: L3078_05725, L3078_20565, L3078_29285.
* Acetaldehyde <=> Acetate. Acetaldehyde + NAD+ + H2O <=> Acetate + NADH + H+ (R00710, EC 1.2.1.3). Catalysed by aldehyde dehydrogenase (NAD+): L3078_04075, L3078_09790, L3078_13755, L3078_26545, L3078_29235, L3078_36010, L3078_36925.
* Acetate <=> Acetyl-CoA. ATP + Acetate + CoA <=> AMP + Diphosphate + Acetyl-CoA (R00235, EC 6.2.1.1). Catalysed by acetyl-CoA synthetase: L3078_05760, acs (L3078_26155), L3078_36780.
* Propanoyl-CoA + Acetyl-CoA <=> 2-Methylacetoacetyl-CoA. Propanoyl-CoA + Acetyl-CoA <=> CoA + 2-Methylacetoacetyl-CoA (R00927, EC 2.3.1.16). Catalysed by acetyl-CoA acyltransferase: L3078_00685, L3078_35140.
* cis-beta-D-Glucosyl-2-hydroxycinnamate <=> cis-2-Hydroxycinnamate. cis-beta-D-Glucosyl-2-hydroxycinnamate + H2O <=> cis-2-Hydroxycinnamate + D-Glucose (R04998, EC 3.2.1.21). Catalysed by beta-glucosidase: L3078_06760, L3078_14160, L3078_32780; beta-glucosidase: L3078_15205, L3078_16980.
* Acetaldehyde <=> Acetate. Acetaldehyde + NADP+ + H2O <=> Acetate + NADPH + H+ (R00711, EC 1.2.1.-). Catalysed by aldehyde dehydrogenase: L3078_06510.
* Malonyl-CoA <=> Dodecanoyl-[acyl-carrier protein]. Malonyl-CoA + Acetyl-CoA <=> Dodecanoyl-[acyl-carrier protein] (R11671). Catalysed by 3-oxoacyl-[acyl-carrier protein] reductase: fabG (L3078_07785), fabG (L3078_10490), L3078_10625, fabG (L3078_11370), L3078_11945, L3078_17470, L3078_17995, L3078_33210; [acyl-carrier-protein] S-malonyltransferase: L3078_06740, L3078_14125.
* 7,9,12-Decaketide intermediate 3 <=> UWM6 (R09340). Catalysed by cyclase: L3078_20570.
* UWM6 <=> Rabelomycin (R09341). Catalysed by bifunctional hydroxylase/dehydrase: L3078_20615.
* Rabelomycin <=> 11-Deoxylandomycinone (R09346). Catalysed by bifunctional oxygenase/reductase: L3078_20600.
* L-Aspartate <=> Oxaloacetate. L-Aspartate + 2-Oxoglutarate <=> Oxaloacetate + L-Glutamate (R00355, EC 2.6.1.1). Catalysed by aspartate aminotransferase: L3078_27955.
* Phosphoenolpyruvate + Glycerone <=> Pyruvate + Glycerone phosphate (R01012, EC 2.7.1.121). Catalysed by phosphoenolpyruvate---glycerone phosphotransferase subunit DhaK: dhaK (L3078_04330).
* Glycerone phosphate <=> sn-Glycerol 1-phosphate. sn-Glycerol 1-phosphate + NAD+ <=> Glycerone phosphate + NADH + H+ (R05679, EC 1.1.1.261). Catalysed by glycerol-1-phosphate dehydrogenase [NAD(P)+]: L3078_38985.
* Glycerone phosphate <=> sn-Glycerol 1-phosphate. sn-Glycerol 1-phosphate + NADP+ <=> Glycerone phosphate + NADPH + H+ (R05680, EC 1.1.1.261). Catalysed by glycerol-1-phosphate dehydrogenase [NAD(P)+]: L3078_38985.
* Pyruvate <=> Phosphoenolpyruvate. ATP + Pyruvate + H2O <=> AMP + Phosphoenolpyruvate + Orthophosphate (R00199, EC 2.7.9.2). Catalysed by pyruvate, water dikinase: L3078_43305.
* Pyruvate <=> Phosphoenolpyruvate. ATP + Pyruvate <=> ADP + Phosphoenolpyruvate (R00200, EC 2.7.1.40). Catalysed by pyruvate kinase: pyk (L3078_11860), pyk (L3078_31520).
* Pyruvate <=> Acetyl-CoA. Pyruvate + CoA + NAD+ <=> Acetyl-CoA + CO2 + NADH + H+ (R00209, EC 1.2.1.104). Catalysed by pyruvate dehydrogenase E1 component: aceE (L3078_12805), aceE (L3078_14060); dihydrolipoyl dehydrogenase: lpdA; pyruvate dehydrogenase E2 component (dihydrolipoyllysine-residue acetyltransferase): L3078_00755, L3078_01165, sucB (L3078_12795).
* Pyruvate <=> Acetyl-CoA. 2 Reduced ferredoxin + Acetyl-CoA + CO2 + 2 H+ <=> 2 Oxidized ferredoxin + Pyruvate + CoA (R01196, EC 1.2.7.11). Catalysed by 2-oxoglutarate/2-oxoacid ferredoxin oxidoreductase subunit alpha: L3078_27800; 2-oxoglutarate/2-oxoacid ferredoxin oxidoreductase subunit beta: L3078_27795.
* Oxaloacetate <=> Phosphoenolpyruvate. GTP + Oxaloacetate <=> GDP + Phosphoenolpyruvate + CO2 (R00431, EC 4.1.1.32). Catalysed by phosphoenolpyruvate carboxykinase (GTP): L3078_29545.
* Oxaloacetate <=> Phosphoenolpyruvate. ITP + Oxaloacetate <=> IDP + Phosphoenolpyruvate + CO2 (R00726, EC 4.1.1.32). Catalysed by phosphoenolpyruvate carboxykinase (GTP): L3078_29545.
* 4-Coumarate <=> 4-Hydroxystyrene. 4-Coumarate <=> 4-Hydroxystyrene + CO2 (R02952, EC 4.1.1.102). Catalysed by flavin prenyltransferase: L3078_27365.
* Sinapyl alcohol <=> Syringyl lignin (R03919, EC 1.11.1.21). Catalysed by catalase-peroxidase: katG (L3078_40850), katG (L3078_43065).
* L-Tyrosine <=> 3,4-Dihydroxy-L-phenylalanine. L-Tyrosine + Oxygen <=> 3,4-Dihydroxy-L-phenylalanine + H2O (R00731, EC 1.14.18.1). Catalysed by tyrosinase: L3078_02250, L3078_16180.
* L-Tyrosine <=> 3-(4-Hydroxyphenyl)pyruvate. L-Tyrosine + 2-Oxoglutarate <=> 3-(4-Hydroxyphenyl)pyruvate + L-Glutamate (R00734, EC 2.6.1.1, 2.6.1.9). Catalysed by aspartate aminotransferase: L3078_27955; histidinol-phosphate aminotransferase: cobC, L3078_12095, hisC.
* Tyramine <=> Dopamine. Tyramine + Oxygen + NADH + H+ <=> Dopamine + NAD+ + H2O (R02383, EC 1.14.18.1). Catalysed by tyrosinase: L3078_02250, L3078_16180.
* Coniferyl alcohol <=> Guaiacyl lignin (R02596, EC 1.11.1.21). Catalysed by catalase-peroxidase: katG.
* 4-Coumaryl alcohol <=> p-Hydroxyphenyl lignin (R04007, EC 1.11.1.21). Catalysed by catalase-peroxidase: katG.
* all-trans-Neurosporene <=> beta-Zeacarotene (R04801, EC 5.5.1.19). Catalysed by lycopene beta-cyclase: L3078_42660.
* Isopentenyl diphosphate + Geranyl diphosphate <=> 2-cis,6-trans-Farnesyl diphosphate. Geranyl diphosphate + Isopentenyl diphosphate <=> 2-cis,6-trans-Farnesyl diphosphate + Diphosphate (R08528, EC 2.5.1.68). Catalysed by short-chain Z-isoprenyl diphosphate synthase: L3078_29790.
* Dimethylallyl diphosphate <=> tRNA containing 6-isopentenyladenosine. Dimethylallyl diphosphate + tRNA adenine <=> Diphosphate + tRNA containing 6-isopentenyladenosine (R01122, EC 2.5.1.75). Catalysed by tRNA dimethylallyltransferase: miaA (L3078_33380).
* Dimethylallyl diphosphate <=> 1-Hydroxy-2-methyl-2-butenyl 4-diphosphate. Dimethylallyl diphosphate + 2 Oxidized ferredoxin + H2O <=> 1-Hydroxy-2-methyl-2-butenyl 4-diphosphate + 2 Reduced ferredoxin + 2 H+ (R08210, EC 1.17.7.4). Catalysed by 4-hydroxy-3-methylbut-2-en-1-yl diphosphate reductase: L3078_29880.
* Chorismate <=> 3-[(1-Carboxyvinyl)oxy]benzoate. Chorismate <=> 3-[(1-Carboxyvinyl)oxy]benzoate + H2O (R10666, EC 4.2.1.151). Catalysed by chorismate dehydratase: L3078_27450.
* 3-[(1-Carboxyvinyl)oxy]benzoate <=> 6-Amino-6-deoxyfutalosine. S-Adenosyl-L-methionine + 3-[(1-Carboxyvinyl)oxy]benzoate + H2O <=> 6-Amino-6-deoxyfutalosine + L-Methionine + HCO3- (R10667, EC 2.5.1.120). Catalysed by aminodeoxyfutalosine synthase: mqnE (L3078_27375).
* Dehypoxanthine futalosine <=> Cyclic dehypoxanthine futalosine. Dehypoxanthine futalosine + S-Adenosyl-L-methionine <=> Cyclic dehypoxanthine futalosine + 5'-Deoxyadenosine + L-Methionine (R08588, EC 1.21.98.1). Catalysed by cyclic dehypoxanthinyl futalosine synthase: mqnC (L3078_27465).
* Cyclic dehypoxanthine futalosine <=> 1,4-Dihydroxy-6-naphthoate. Cyclic dehypoxanthine futalosine <=> 1,4-Dihydroxy-6-naphthoate + Glycerone (R08589, EC 4.1.99.29). Catalysed by 5,8-dihydroxy-2-naphthoate synthase: L3078_20350.
* Menaquinone <=> Menaquinol. Menaquinone + H+ + NADH <=> Menaquinol + NAD+ (R02964, EC 1.6.5.2). Catalysed by NAD(P)H dehydrogenase (quinone): L3078_40540; NAD(P)H dehydrogenase (quinone): L3078_01490, L3078_06205, L3078_27785.
* 6-Amino-6-deoxyfutalosine <=> Futalosine. 6-Amino-6-deoxyfutalosine + H2O <=> Futalosine + Ammonia (R10695, EC 3.5.4.40). Catalysed by aminodeoxyfutalosine deaminase: L3078_32695.
* Futalosine <=> Dehypoxanthine futalosine. Futalosine + H2O <=> Dehypoxanthine futalosine + Hypoxanthine (R08587, EC 3.2.2.26). Catalysed by futalosine hydrolase: L3078_20345.
* 2,3-Dihydroxybenzoate <=> Enterochelin. 6 ATP + 3 2,3-Dihydroxybenzoate + 3 L-Serine <=> Enterochelin + 6 AMP + 6 Diphosphate (R07644, EC 6.3.2.14). Catalysed by 2,3-dihydroxybenzoate---[aryl-carrier protein] ligase: L3078_42050.
* Phylloquinol <=> Phylloquinone. Phylloquinone + NADH + H+ <=> Phylloquinol + NAD+ (R03816, EC 1.6.5.2). Catalysed by NAD(P)H dehydrogenase (quinone): L3078_40540; NAD(P)H dehydrogenase (quinone): L3078_01490, L3078_06205, L3078_27785.
* L-Valine <=> 3-Methyl-2-oxobutanoic acid. L-Valine + Pyruvate <=> 3-Methyl-2-oxobutanoic acid + L-Alanine (R01215, EC 2.6.1.66). Catalysed by alanine-synthesizing transaminase: L3078_29605, L3078_37085.
* L-Valine <=> 3-Methyl-2-oxobutanoic acid. L-Valine + H2O + NAD+ <=> 3-Methyl-2-oxobutanoic acid + Ammonia + NADH + H+ (R01434, EC 1.4.1.23). Catalysed by valine dehydrogenase (NAD+): L3078_21880.
* 2-Oxoglutarate <=> Succinyl-CoA. 2 Reduced ferredoxin + Succinyl-CoA + CO2 + 2 H+ <=> 2 Oxidized ferredoxin + 2-Oxoglutarate + CoA (R01197, EC 1.2.7.11, 1.2.7.3). Catalysed by 2-oxoglutarate/2-oxoacid ferredoxin oxidoreductase subunit alpha: L3078_27800; 2-oxoglutarate/2-oxoacid ferredoxin oxidoreductase subunit beta: L3078_27795.
* 2-Oxoglutarate <=> Succinyl-CoA. 2-Oxoglutarate + CoA + NAD+ <=> Succinyl-CoA + CO2 + NADH + H+ (R08549, EC 1.2.1.105). Catalysed by dihydrolipoyl dehydrogenase: lpdA; multifunctional 2-oxoglutarate metabolism enzyme: L3078_30890.
* L-Glutamate <=> 2-Oxoglutarate. 2 L-Glutamate + NADP+ <=> L-Glutamine + 2-Oxoglutarate + NADPH + H+ (R00114, EC 1.4.1.13). Catalysed by glutamate synthase (NADPH) large chain: gltB (L3078_11970), L3078_24435; glutamate synthase (NADPH) small chain: L3078_11605, L3078_11965.
* L-Glutamate <=> L-Glutamyl 5-phosphate. ATP + L-Glutamate <=> ADP + L-Glutamyl 5-phosphate (R00239, EC 2.7.2.11). Catalysed by glutamate 5-kinase: proB (L3078_15650).
* L-Glutamate <=> N-Acetyl-L-glutamate. Acetyl-CoA + L-Glutamate <=> CoA + N-Acetyl-L-glutamate (R00259, EC 2.3.1.1). Catalysed by amino-acid N-acetyltransferase: L3078_26755; glutamate N-acetyltransferase / amino-acid N-acetyltransferase: argJ (L3078_08960); N-acetylglutamate synthase: L3078_30140.
* N-Acetyl-L-glutamate <=> N-Acetyl-L-glutamate 5-phosphate. ATP + N-Acetyl-L-glutamate <=> ADP + N-Acetyl-L-glutamate 5-phosphate (R02649, EC 2.7.2.8). Catalysed by acetylglutamate kinase: argB (L3078_08955), L3078_16705.
* L-Glutamate + L-Aspartate 4-semialdehyde <=> 2-Oxoglutarate + L-2,4-Diaminobutanoate (R06977, EC 2.6.1.76). Catalysed by diaminobutyrate-2-oxoglutarate transaminase: L3078_05845, ectB (L3078_10840), L3078_33425.
* Links L-2,4-Diaminobutanoate and 1,3-Diaminopropane. L-2,4-Diaminobutanoate <=> 1,3-Diaminopropane + CO2 (R07650, EC 4.1.1.86). Catalysed by L-2,4-diaminobutyrate decarboxylase: L3078_11880, desA.
* Uroporphyrinogen I <=> Coproporphyrinogen I. Uroporphyrinogen I <=> Coproporphyrinogen I + 4 CO2 (R04972, EC 4.1.1.37). Catalysed by uroporphyrinogen decarboxylase: hemE.
* Coproporphyrinogen III <=> Coproporphyrin III. Coproporphyrinogen III + 3 Oxygen <=> Coproporphyrin III + 3 Hydrogen peroxide (R04178, EC 1.3.3.15). Catalysed by protoporphyrinogen/coproporphyrinogen III oxidase: hemG.
* Protoporphyrin <=> Magnesium protoporphyrin. ATP + Protoporphyrin + Magnesium cation + H2O <=> ADP + Orthophosphate + Magnesium protoporphyrin + 2 H+ (R03877, EC 6.6.1.1). Catalysed by magnesium chelatase subunit D: L3078_10725.
* Heme <=> Heme O. Heme + H2O + trans,trans-Farnesyl diphosphate <=> Heme O + Diphosphate (R07411, EC 2.5.1.141). Catalysed by heme o synthase: L3078_11270.
* Heme O <=> Heme A. Heme O + H2O + 2 Acceptor <=> Heme A + 2 Reduced acceptor (R07412, EC 1.17.99.9). Catalysed by heme a synthase: L3078_11250.
* Heme <=> Biliverdin. Heme + 6 Reduced ferredoxin + 3 Oxygen + 6 H+ <=> Biliverdin + Fe2+ + CO + 6 Oxidized ferredoxin + 3 H2O (R11579, EC 1.14.15.20). Catalysed by heme oxygenase (biliverdin-producing, ferredoxin): L3078_13235.
* 3-Phospho-D-glycerate <=> 3-Phospho-D-glyceroyl phosphate. ATP + 3-Phospho-D-glycerate <=> ADP + 3-Phospho-D-glyceroyl phosphate (R01512, EC 2.7.2.3). Catalysed by phosphoglycerate kinase: L3078_11400.
* 3-Phospho-D-glycerate <=> 3-Phosphonooxypyruvate. 3-Phospho-D-glycerate + NAD+ <=> 3-Phosphonooxypyruvate + NADH + H+ (R01513, EC 1.1.1.95). Catalysed by D-3-phosphoglycerate dehydrogenase / 2-oxoglutarate reductase: L3078_17235, serA (L3078_32080), L3078_43650.
* L-Serine <=> Pyruvate. L-Serine <=> Pyruvate + Ammonia (R00220, EC 4.3.1.17, 4.3.1.19). Catalysed by L-serine dehydratase: L3078_31865, L3078_42395; threonine dehydratase: ilvA (L3078_29425), L3078_41695.
* L-Serine <=> O-Phospho-L-serine. O-Phospho-L-serine + H2O <=> L-Serine + Orthophosphate (R00582, EC 3.1.3.3). Catalysed by phosphoserine phosphatase: serB (L3078_10455).
* O-Phospho-L-serine <=> 3-Phosphonooxypyruvate. O-Phospho-L-serine + 2-Oxoglutarate <=> 3-Phosphonooxypyruvate + L-Glutamate (R04173, EC 2.6.1.52). Catalysed by phosphoserine aminotransferase: serC (L3078_20205).
* L-Serine <=> L-Cysteine. L-Serine + Hydrogen sulfide <=> L-Cysteine + H2O (R00891, EC 4.2.1.22). Catalysed by cystathionine beta-synthase: L3078_18725.
* L-Serine <=> L-Cystathionine. L-Serine + L-Homocysteine <=> L-Cystathionine + H2O (R01290, EC 4.2.1.22). Catalysed by cystathionine beta-synthase: L3078_18725.
* L-Cystathionine <=> L-Cysteine. L-Cystathionine + H2O <=> L-Cysteine + Ammonia + 2-Oxobutanoate (R01001, EC 4.4.1.1). Catalysed by cystathionine gamma-lyase: L3078_22805.
* L-Homocysteine <=> L-Methionine. 5-Methyltetrahydrofolate + L-Homocysteine <=> Tetrahydrofolate + L-Methionine (R00946, EC 2.1.1.13). Catalysed by 5-methyltetrahydrofolate--homocysteine methyltransferase: metH (L3078_09415).
* 2-(2'-Methylthio)ethylmalic acid <=> 3-(2'-Methylthio)ethylmalic acid (R08620, EC 4.2.1.170). Catalysed by 3-isopropylmalate/(R)-2-methylmalate dehydratase large subunit: leuC.
* 2-Oxo-5-methylthiopentanoic acid <=> Homomethionine. 2-Oxo-5-methylthiopentanoic acid + L-Amino acid <=> Homomethionine + 2-Oxo acid (R08622, EC 2.6.1.-). Catalysed by branched-chain amino acid aminotransferase: L3078_08770, L3078_32145.
* L-Homocysteine <=> L-Methionine. S-Methyl-L-methionine + L-Homocysteine <=> 2 L-Methionine (R11063, EC 2.1.1.10). Catalysed by homocysteine S-methyltransferase: mmuM (L3078_35950).
* D-Glycerate <=> 2-Phospho-D-glycerate. D-Glycerate + ATP <=> 2-Phospho-D-glycerate + ADP (R08572, EC 2.7.1.165). Catalysed by glycerate 2-kinase: L3078_12595, L3078_37495, L3078_43725.
* 2-Phospho-D-glycerate <=> Phosphoenolpyruvate. 2-Phospho-D-glycerate <=> Phosphoenolpyruvate + H2O (R00658, EC 4.2.1.11). Catalysed by enolase 1/2/3: eno (L3078_18805), eno (L3078_43625).
* 2-Phospho-D-glycerate <=> 3-Phospho-D-glycerate (R01518, EC 5.4.2.11). Catalysed by 2,3-bisphosphoglycerate-dependent phosphoglycerate mutase: L3078_21045.
* Ammonia <=> Carbamoyl phosphate. ATP + Ammonia + HCO3- <=> ADP + Carbamoyl phosphate + H2O (R00150, EC 2.7.2.2). Catalysed by carbamate kinase: L3078_42755.
* Ammonia <=> L-Glutamine. L-Glutamine + H2O <=> L-Glutamate + Ammonia (R00256, EC 3.5.1.2, 6.3.5.5). Catalysed by glutaminase: L3078_04460; carbamoyl-phosphate synthase large subunit: carB; carbamoyl-phosphate synthase small subunit: carA; phosphoribosylformylglycinamidine synthase subunit PurQ / glutaminase: purQ (L3078_21920).
* Acarbose <=> Acarbose 7IV-phosphate. ATP + Acarbose <=> ADP + Acarbose 7IV-phosphate (R11184, EC 2.7.1.187). Catalysed by acarbose 7IV-phosphotransferase: L3078_35440.
* L-Proline <=> (S)-1-Pyrroline-5-carboxylate. L-Proline + NAD+ <=> (S)-1-Pyrroline-5-carboxylate + NADH + H+ (R01248, EC 1.5.1.2). Catalysed by pyrroline-5-carboxylate reductase: proC (L3078_26910).
* L-Proline <=> (S)-1-Pyrroline-5-carboxylate. L-Proline + NADP+ <=> (S)-1-Pyrroline-5-carboxylate + NADPH + H+ (R01251, EC 1.5.1.2). Catalysed by pyrroline-5-carboxylate reductase: proC.
* L-Proline <=> (S)-1-Pyrroline-5-carboxylate. L-Proline + Quinone <=> (S)-1-Pyrroline-5-carboxylate + Hydroquinone (R01253, EC 1.5.5.2). Catalysed by proline dehydrogenase: L3078_32125.
* ATP + Glycerol <=> ADP + sn-Glycerol 3-phosphate (R00847, EC 2.7.1.30). Catalysed by glycerol kinase: glpK (L3078_08015), glpK (L3078_09430).
* Links sn-Glycerol 3-phosphate and Glycerol. sn-Glycerol 3-phosphate + H2O <=> Glycerol + Orthophosphate (R00841, EC 3.1.3.21). Catalysed by glycerol-1-phosphatase: L3078_10340.
* Links D-Glyceraldehyde and D-Glycerate. D-Glyceraldehyde + NAD+ + H2O <=> D-Glycerate + NADH + H+ (R01752, EC 1.2.1.3). Catalysed by aldehyde dehydrogenase (NAD+): L3078_04075, L3078_09790, L3078_13755, L3078_26545, L3078_29235, L3078_36010, L3078_36925.
* Links Triacylglycerol and 1,2-Diacyl-sn-glycerol. Triacylglycerol + H2O <=> 1,2-Diacyl-sn-glycerol + Fatty acid (R02250, EC 3.1.1.3). Catalysed by triacylglycerol lipase: L3078_07340.
* CDP-diacylglycerol <=> Phosphatidylserine. CDP-diacylglycerol + L-Serine <=> CMP + Phosphatidylserine (R01800, EC 2.7.8.8). Catalysed by CDP-diacylglycerol---serine O-phosphatidyltransferase: pssA (L3078_37500).
* Phosphatidylserine <=> Phosphatidylethanolamine. Phosphatidylserine <=> Phosphatidylethanolamine + CO2 (R02055, EC 4.1.1.65). Catalysed by phosphatidylserine decarboxylase: L3078_37505.
* Phosphatidate <=> CDP-diacylglycerol. CTP + Phosphatidate <=> Diphosphate + CDP-diacylglycerol (R01799, EC 2.7.7.41). Catalysed by phosphatidate cytidylyltransferase: L3078_32595.
* Phosphatidate <=> 1-Acyl-sn-glycerol 3-phosphate. Phosphatidate + CoA <=> 1-Acyl-sn-glycerol 3-phosphate + Acyl-CoA (R02241, EC 2.3.1.51). Catalysed by 1-acyl-sn-glycerol-3-phosphate acyltransferase: L3078_07220, L3078_08895, L3078_10135, L3078_12465.
* Phosphatidylcholine <=> 1,2-Diacyl-sn-glycerol. Phosphatidylcholine + H2O <=> 1,2-Diacyl-sn-glycerol + Choline phosphate (R01312, EC 3.1.4.3). Catalysed by phospholipase C: L3078_38665.
* Links Triacylglycerol and 1,2-Diacyl-sn-glycerol. Triacylglycerol + CoA <=> 1,2-Diacyl-sn-glycerol + Acyl-CoA (R02251, EC 2.3.1.20). Catalysed by wax synthase / diacylglycerol O-acyltransferase: L3078_39650.
